AGORA 1.03 Streptococcus vestibularis F0396: Citric acid cycle
Organism: Streptococcus vestibularis F0396
10 reactions and 6 genes.

1. Aconitase, EC 4.2.1.3
   Citrate ⇌ Isocitrate  (cytosol)
   Genes: 904306.3.peg.315

2. aconitase (half-reaction B, Isocitrate hydro-lyase), EC 4.2.1.3
   cis-Aconitate + H2O ⇌ Isocitrate  (cytosol)
   Genes: g.3655.peg.1208 and unknown gene

3. Isocitrate Dehydrogenase (NADP)
   Isocitrate + NADP+ → 2-Oxoglutarate + CO2 + NADPH  (cytosol)
   Genes: 904306.3.peg.317

4. aconitase (half-reaction A, Citrate hydro-lyase), EC 4.2.1.3
   Citrate ⇌ cis-Aconitate + H2O  (cytosol)
   Genes: unknown gene and g.3655.peg.1208

5. fumarate reductase
   Fumarate + Menaquinol 8 → Menaquinone 8 + Succinate  (cytosol)

6. fumarate reductase, EC 1.3.99.1
   2-Demethylmenaquinol 8 + Fumarate → 2-Demethylmenaquinone 8 + Succinate  (cytosol)

7. fumarate reductase
   Fumarate + Ubiquinol-8 → Ubiquinone-8 + Succinate  (cytosol)

8. malic enzyme (NAD), EC 1.1.1.38, 1.1.1.39
   (S)-malate(2-) + NAD+ → CO2 + NADH + pyruvate  (cytosol)
   Genes: g.3655.peg.1344

9. Oxaloacetate synthase, reversible
   Citrate + CoA + H+ ⇌ Acetyl-CoA + H2O + Oxaloacetate  (cytosol)
   Genes: 904306.3.peg.316

10. ITP oxaloacetate carboxy lyase adding ITP phosphoenolpyruvate forming, irreversible
   ITP(3-) + Oxaloacetate → CO2 + IDP(3-) + Phosphoenolpyruvate  (cytosol)
   Genes: g.3655.peg.801

Genes: 904306.3.peg.315, g.3655.peg.1208, 904306.3.peg.317, g.3655.peg.1344, g.3655.peg.801, 904306.3.peg.316